Exchange and demand reactions in Pseudomonas sp. ATCC 13867
Subsystem of KBase model GCF_000349845.1, a genome-scale metabolic model of Pseudomonas sp. ATCC 13867. It holds 118 reactions.

Boundary reactions, extracellular space, leaves the system: Gly-Gln; BET; Gly-Cys; L-Aspartate; GABA; Cytosine; D-Mannitol; L-methionine R-oxide; Sulfoacetate; hexanesulfonate; Acetoacetate; Gly-Met; Taurine; Spermidine; L-Cysteate; gly-asp-L; Vitamin B12; N-Acetyl-D-glucosamine; Fumarate; Butyrate; Gly-Phe; Ornithine; Glycerol-3-phosphate; Isethionate; Thiamin; D-Methionine; Sorbitol; Hg2+; Sucrose; Maltose; Nitrite; MOPS; Ala-His; Uracil; Ursin; Cys-Gly; H2S2O3; L-Malate; L-Valine; Ala-Gln; Cd2+; Cbl; L-alanylglycine; Ala-Leu; L-Methionine S-oxide; L-Glutamate; GLUM; L-Histidine; Pb; L-Methionine; Allantoin; Arsenate; CO2; Succinate; Vitamin B12r; L-Arginine; Gly-Tyr; Galactose; ala-L-asp-L; Gly-Leu; methanesulfonate; L-Lysine; ala-L-glu-L; Nitrate; Ferrichrome; gly-glu-L; met-L-ala-L; ocdca; L-Tyrosine; Palmitate; L-Tryptophan; Aminoethanol; L-Leucine; 4-Hydroxy-benzylalcohol; Arsenite; gly-pro-L; Myristic acid; PPi; Putrescine; TRHL; Cadaverine; L-Proline; ethanesulfonate; Salicin; L-Isoleucine; Dulcose; D-Mannose; L-Phenylalanine; L-Lactate; XAN; 2-Oxoglutarate; HYXN; butanesulfonate; Choline; Urea; ala-L-Thr-L; gly-asn-L; D-Fructose.
Boundary reactions, extracellular space, both ways: Fe2+; Ca2+; O2; H+; Sulfate; Cl-; Mn2+; fe3; K+; Co2+; Phosphate; Cu2+; Zn2+; Mg; D-Glucose; NH3; Na+; H2O.
Boundary reactions, cytosol, leaves the system: Biomass; S-Adenosyl-4-methylthio-2-oxobutanoate.